One subsystem of AGORA2 Aeromonas dhakensis 277, a genome-scale metabolic model of Aeromonas dhakensis 277, version 2.01: 5 reactions and 9 genes.

1. Propanoate:CoA ligase (AMP-forming) irreversible
   ATP + proton + Propionate -> Propinol adenylate + Diphosphate  (cytosol)
   Genes: F883_RS0119445 or WP_017788400.1

2. Propinol Adenylate:Coa Ligase (AMP-Forming) Ec:6.2.1.17 Ec:6.2.1.1
   Propinol adenylate + Coenzyme A <-> AMP + proton + Propanoyl-CoA  (cytosol)
   Genes: F883_RS0119445 or WP_017788400.1

3. ATP:(R)-Glycerate 3-Phosphotransferase Ec:2.7.1.31
   ATP + D-glycerate -> 3-Phospho-D-glycerate + ADP + proton  (cytosol)
   Genes: (F883_RS0110975 or WP_017787489.1) or (F883_RS0113990 or F883_RS0118700 or WP_017787802.1 or WP_017788318.1)

4. Isocitrate:NADP+ Oxidoreductase (Decarboxylating) Ec:1.1.1.42
   Isocitrate + Nicotinamide adenine dinucleotide phosphate <-> oxalatosuccinate(3-) + proton + Nicotinamide adenine dinucleotide phosphate - reduced  (cytosol)
   Genes: F883_RS0102815

5. Oxalosuccinate:NADP+ Oxidoreductase (Decarboxylating) Ec:1.1.1.42
   oxalatosuccinate(3-) + proton -> 2-Oxoglutarate + Carbon dioxide  (cytosol)
   Genes: F883_RS0102815

Genes: F883_RS0102815, F883_RS0119445, WP_017788400.1, F883_RS0110975, WP_017787489.1, F883_RS0113990, F883_RS0118700, WP_017787802.1, WP_017788318.1

Subsystem: Unassigned